One subsystem of blankName (saracardoso/Metabolic_Models), a genome-scale metabolic model of Homo sapiens: 19 reactions and 33 genes.

1. MAR07197
   [protein] + serine => [protein]-L-serine + H2O  (cytosol) Closed in the default model.

2. MAR07436, EC 2.4.1.41
   [protein]-L-serine + UDP-N-acetyl-D-galactosamine => H+ + Tn-antigen + UDP  (Golgi apparatus)
   Genes: GALNT16 or GALNTL5 or GALNT7 or GALNT18 or GALNT3 or GALNT12 or GALNT8 or GALNT15 or GALNT5 or GALNT6 or GALNT1 or GALNT2 or GALNT13 or GALNT14 or GALNT10 or GALNTL6 or GALNT11 or GALNT9 or GALNT17 or GALNT4 or POC1B-GALNT4
   KEGG R05907; MetaNetX MNXR100001, MNXR109937

3. MAR07174, EC 2.4.1.147
   Tn-antigen + UDP-N-acetylglucosamine => core 3 + H+ + UDP  (Golgi apparatus)
   Genes: B3GNT6
   KEGG R05909; MetaNetX MNXR96855

4. MAR07175, EC 2.4.1.148
   core 3 + UDP-N-acetylglucosamine => core 4 + H+ + UDP  (Golgi apparatus)
   Genes: GCNT3 or B3GNT6
   KEGG R05915; MetaNetX MNXR96856

5. MAR07180, EC 2.4.1.102
   Tn-antigen + UDP-N-acetylglucosamine => G00031 + H+ + UDP  (Golgi apparatus)
   Genes: GCNT3 or GCNT4 or GCNT1
   KEGG R05910; MetaNetX MNXR109938

6. MAR07181, EC 2.4.1.-
   G00031 + UDP-galactose => G00032 + H+ + UDP  (Golgi apparatus)
   Genes: B4GALT5
   KEGG R07628; MetaNetX MNXR111230

7. MAR07183, EC 2.4.99.3
   CMP-N-acetylneuraminate + Tn-antigen => CMP + H+ + sialyl-Tn antigen  (Golgi apparatus)
   Genes: ST6GALNAC1
   KEGG R05911; MetaNetX MNXR102026

8. MAR07438, EC 2.4.1.122
   Tn-antigen + UDP-galactose => H+ + T-antigen + UDP  (Golgi apparatus)
   Genes: C1GALT1 or C1GALT1C1
   KEGG R05908; MetaNetX MNXR101800

9. MAR07171, EC 2.4.99.4
   CMP-N-acetylneuraminate + T-antigen => CMP + H+ + sialyl-T antigen  (Golgi apparatus)
   Genes: ST3GAL1 or ST3GAL4 or ST3GAL2
   KEGG R05913; MetaNetX MNXR104147, MNXR108986

10. MAR07172, EC 2.4.99.3
   CMP-N-acetylneuraminate + sialyl-T antigen => CMP + disialyl-T antigen + H+  (Golgi apparatus)
   Genes: ST6GALNAC1
   KEGG R05914; MetaNetX MNXR102025, MNXR109939

11. MAR07440, EC 2.4.1.102
   T-antigen + UDP-N-acetylglucosamine => core 2 + H+ + UDP  (Golgi apparatus)
   Genes: GCNT3 or GCNT4 or GCNT1
   MetaNetX MNXR96854

12. MAR08255, EC 2.4.1.-
   core 2 + UDP-N-acetylglucosamine => glcnac-alpha-1,4-core 2 + H+ + UDP  (Golgi apparatus)
   Genes: A4GNT
   MetaNetX MNXR95131 Closed in the default model.

13. MAR08254, EC 2.4.1.-
   T-antigen + UDP-N-acetylglucosamine => glcnac-alpha-1,4-core 1 + H+ + UDP  (Golgi apparatus)
   Genes: A4GNT
   MetaNetX MNXR95130 Closed in the default model.

14. MAR08256
   Tn-antigen + UDP-N-acetyl-D-galactosamine => core 5 + H+ + UDP  (Golgi apparatus)
   MetaNetX MNXR96858 Closed in the default model.

15. MAR08257
   Tn-antigen + UDP-N-acetylglucosamine => core 6 + H+ + UDP  (Golgi apparatus)
   Genes: GCNT1
   MetaNetX MNXR96859 Closed in the default model.

16. MAR08258
   core 6 + UDP-galactose => F1alpha + H+ + UDP  (Golgi apparatus)
   MetaNetX MNXR101801 Closed in the default model.

17. MAR08260
   Tn-antigen + UDP-N-acetyl-D-galactosamine => core 7 + H+ + UDP  (Golgi apparatus)
   MetaNetX MNXR96860 Closed in the default model.

18. MAR08261
   Tn-antigen + UDP-galactose => core 8 + H+ + UDP  (Golgi apparatus)
   MetaNetX MNXR96863 Closed in the default model.

19. Galnac Transferase, Golgi Apparatus, EC 2.4.1.41
   UDP-N-acetyl-D-galactosamine + Protein-Linked Serine Or Threonine Residue (O-Glycosylation Site) => H+ + Tn-antigen + UDP  (Golgi apparatus)
   Genes: GALNT7 or GALNT3 or GALNT12 or GALNT8 or GALNT15 or GALNT5 or GALNT6 or GALNT1 or GALNT2 or GALNT13 or GALNT14 or GALNT10 or GALNT11 or GALNT9 or GALNT4
   Evidence: PMID 10767557, 12417297, 12507512, 12634319, 15147861, 9765313
   MetaNetX MNXR100001 Closed in the default model.

Subsystem: O-glycan metabolism